Transport reactions in Homo sapiens (part 14 of 33)
Subsystem of ecModel_batch (SysBioChalmers/EnzymeConstrained_humanModels), a genome-scale metabolic model of Homo sapiens. It holds 8155 reactions and 606 genes.

2917. HMR_4738
   2-aminoadipate 6-semialdehyde [cytosol] + L-2-aminoadipate [mitochondria] → 2-aminoadipate 6-semialdehyde [mitochondria] + L-2-aminoadipate [cytosol]

2918. (reversible)
   2-aminoadipate 6-semialdehyde [mitochondria] + L-2-aminoadipate [cytosol] → 2-aminoadipate 6-semialdehyde [cytosol] + L-2-aminoadipate [mitochondria]

2919. Transport of L-2-Aminoadipate (reversible)
   L-2-aminoadipate [cytosol] → L-2-aminoadipate [extracellular]

2920. Transport of L-2-Aminoadipate
   L-2-aminoadipate [extracellular] → L-2-aminoadipate [cytosol]

2921. (arm)
   decanoic acid → pmet_HMR_0179  (extracellular)
   Genes: SLC27A6 or FABP3 or SLC27A1 or CD36 or SLC27A3 or FABP2 or FABP1 or FABP7 or FABP5 or SLC27A4 or FABP6 or FABP4 or FABP12 or FABP9

2922. (No1)
   4.6296e-05 prot_Q9Y2P4 [extracellular] + pmet_HMR_0179 [extracellular] → decanoic acid [cytosol]
   Genes: SLC27A6

2923. ATP-Binding Cassette (ABC) Tcdb:3.A.1.211.1, EC 1.3.1.27
   ATP [cytosol] + decanoic acid [cytosol] + H2O [cytosol] → ADP [cytosol] + decanoic acid [extracellular] + H+ [cytosol] + Pi [cytosol]
   Genes: ABCA1

2924. (reversible) (arm)
   decanoic acid → pmet_HMR_0179_REV  (cytosol)
   Genes: SLC27A6 or FABP3 or SLC27A1 or CD36 or SLC27A3 or FABP2 or FABP1 or FABP7 or FABP5 or SLC27A4 or FABP6 or FABP4 or FABP12 or FABP9

2925. (reversible) (No1)
   4.6296e-05 prot_Q9Y2P4 [extracellular] + pmet_HMR_0179_REV [cytosol] → decanoic acid [extracellular]
   Genes: SLC27A6

2926. (reversible) (No2)
   4.6296e-05 prot_P05413 [extracellular] + pmet_HMR_0179_REV [cytosol] → decanoic acid [extracellular]
   Genes: FABP3

2927. (reversible) (No3)
   4.6296e-05 prot_Q6PCB7 [extracellular] + pmet_HMR_0179_REV [cytosol] → decanoic acid [extracellular]
   Genes: SLC27A1

2928. (reversible) (No4)
   4.6296e-05 prot_P16671 [extracellular] + pmet_HMR_0179_REV [cytosol] → decanoic acid [extracellular]
   Genes: CD36

2929. (reversible) (No5)
   4.6296e-05 prot_Q5K4L6 [extracellular] + pmet_HMR_0179_REV [cytosol] → decanoic acid [extracellular]
   Genes: SLC27A3

2930. (reversible) (No6)
   4.6296e-05 prot_P12104 [extracellular] + pmet_HMR_0179_REV [cytosol] → decanoic acid [extracellular]
   Genes: FABP2

2931. (reversible) (No7)
   4.6296e-05 prot_P07148 [extracellular] + pmet_HMR_0179_REV [cytosol] → decanoic acid [extracellular]
   Genes: FABP1

2932. (reversible) (No8)
   4.6296e-05 prot_O15540 [extracellular] + pmet_HMR_0179_REV [cytosol] → decanoic acid [extracellular]
   Genes: FABP7

2933. (reversible) (No9)
   4.6296e-05 prot_Q01469 [extracellular] + pmet_HMR_0179_REV [cytosol] → decanoic acid [extracellular]
   Genes: FABP5

2934. (reversible) (No10)
   4.6296e-05 prot_Q6P1M0 [extracellular] + pmet_HMR_0179_REV [cytosol] → decanoic acid [extracellular]
   Genes: SLC27A4

2935. (reversible) (No11)
   4.6296e-05 prot_P51161 [extracellular] + pmet_HMR_0179_REV [cytosol] → decanoic acid [extracellular]
   Genes: FABP6

2936. (reversible) (No12)
   4.6296e-05 prot_P15090 [extracellular] + pmet_HMR_0179_REV [cytosol] → decanoic acid [extracellular]
   Genes: FABP4

2937. (reversible) (No13)
   4.6296e-05 prot_A6NFH5 [extracellular] + pmet_HMR_0179_REV [cytosol] → decanoic acid [extracellular]
   Genes: FABP12

2938. (reversible) (No14)
   4.6296e-05 prot_Q0Z7S8 [extracellular] + pmet_HMR_0179_REV [cytosol] → decanoic acid [extracellular]
   Genes: FABP9

2939. (No2)
   4.6296e-05 prot_P05413 [extracellular] + pmet_HMR_0179 [extracellular] → decanoic acid [cytosol]
   Genes: FABP3

2940. (No3)
   4.6296e-05 prot_Q6PCB7 [extracellular] + pmet_HMR_0179 [extracellular] → decanoic acid [cytosol]
   Genes: SLC27A1

2941. (No4)
   4.6296e-05 prot_P16671 [extracellular] + pmet_HMR_0179 [extracellular] → decanoic acid [cytosol]
   Genes: CD36

2942. (No5)
   4.6296e-05 prot_Q5K4L6 [extracellular] + pmet_HMR_0179 [extracellular] → decanoic acid [cytosol]
   Genes: SLC27A3

2943. (No6)
   4.6296e-05 prot_P12104 [extracellular] + pmet_HMR_0179 [extracellular] → decanoic acid [cytosol]
   Genes: FABP2

2944. (No7)
   4.6296e-05 prot_P07148 [extracellular] + pmet_HMR_0179 [extracellular] → decanoic acid [cytosol]
   Genes: FABP1

2945. (No8)
   4.6296e-05 prot_O15540 [extracellular] + pmet_HMR_0179 [extracellular] → decanoic acid [cytosol]
   Genes: FABP7

2946. (No9)
   4.6296e-05 prot_Q01469 [extracellular] + pmet_HMR_0179 [extracellular] → decanoic acid [cytosol]
   Genes: FABP5

2947. (No10)
   4.6296e-05 prot_Q6P1M0 [extracellular] + pmet_HMR_0179 [extracellular] → decanoic acid [cytosol]
   Genes: SLC27A4

2948. (No11)
   4.6296e-05 prot_P51161 [extracellular] + pmet_HMR_0179 [extracellular] → decanoic acid [cytosol]
   Genes: FABP6

2949. (No12)
   4.6296e-05 prot_P15090 [extracellular] + pmet_HMR_0179 [extracellular] → decanoic acid [cytosol]
   Genes: FABP4

2950. (No13)
   4.6296e-05 prot_A6NFH5 [extracellular] + pmet_HMR_0179 [extracellular] → decanoic acid [cytosol]
   Genes: FABP12

2951. (No14)
   4.6296e-05 prot_Q0Z7S8 [extracellular] + pmet_HMR_0179 [extracellular] → decanoic acid [cytosol]
   Genes: FABP9

2952. (arm)
   heptylic acid → pmet_HMR_0170  (extracellular)
   Genes: SLC27A6 or FABP3 or SLC27A1 or CD36 or SLC27A3 or FABP2 or FABP1 or FABP7 or FABP5 or SLC27A4 or FABP6 or FABP4 or FABP12 or FABP9

2953. (No1)
   4.6296e-05 prot_Q9Y2P4 [extracellular] + pmet_HMR_0170 [extracellular] → heptylic acid [cytosol]
   Genes: SLC27A6

2954. (reversible) (arm)
   heptylic acid → pmet_HMR_0170_REV  (cytosol)
   Genes: SLC27A6 or FABP3 or SLC27A1 or CD36 or SLC27A3 or FABP2 or FABP1 or FABP7 or FABP5 or SLC27A4 or FABP6 or FABP4 or FABP12 or FABP9

2955. (reversible) (No1)
   4.6296e-05 prot_Q9Y2P4 [extracellular] + pmet_HMR_0170_REV [cytosol] → heptylic acid [extracellular]
   Genes: SLC27A6

2956. (reversible) (No2)
   4.6296e-05 prot_P05413 [extracellular] + pmet_HMR_0170_REV [cytosol] → heptylic acid [extracellular]
   Genes: FABP3

2957. (reversible) (No3)
   4.6296e-05 prot_Q6PCB7 [extracellular] + pmet_HMR_0170_REV [cytosol] → heptylic acid [extracellular]
   Genes: SLC27A1

2958. (reversible) (No4)
   4.6296e-05 prot_P16671 [extracellular] + pmet_HMR_0170_REV [cytosol] → heptylic acid [extracellular]
   Genes: CD36

2959. (reversible) (No5)
   4.6296e-05 prot_Q5K4L6 [extracellular] + pmet_HMR_0170_REV [cytosol] → heptylic acid [extracellular]
   Genes: SLC27A3

2960. (reversible) (No6)
   4.6296e-05 prot_P12104 [extracellular] + pmet_HMR_0170_REV [cytosol] → heptylic acid [extracellular]
   Genes: FABP2

2961. (reversible) (No7)
   4.6296e-05 prot_P07148 [extracellular] + pmet_HMR_0170_REV [cytosol] → heptylic acid [extracellular]
   Genes: FABP1

2962. (reversible) (No8)
   4.6296e-05 prot_O15540 [extracellular] + pmet_HMR_0170_REV [cytosol] → heptylic acid [extracellular]
   Genes: FABP7

2963. (reversible) (No9)
   4.6296e-05 prot_Q01469 [extracellular] + pmet_HMR_0170_REV [cytosol] → heptylic acid [extracellular]
   Genes: FABP5

2964. (reversible) (No10)
   4.6296e-05 prot_Q6P1M0 [extracellular] + pmet_HMR_0170_REV [cytosol] → heptylic acid [extracellular]
   Genes: SLC27A4

2965. (reversible) (No11)
   4.6296e-05 prot_P51161 [extracellular] + pmet_HMR_0170_REV [cytosol] → heptylic acid [extracellular]
   Genes: FABP6

2966. (reversible) (No12)
   4.6296e-05 prot_P15090 [extracellular] + pmet_HMR_0170_REV [cytosol] → heptylic acid [extracellular]
   Genes: FABP4

2967. (reversible) (No13)
   4.6296e-05 prot_A6NFH5 [extracellular] + pmet_HMR_0170_REV [cytosol] → heptylic acid [extracellular]
   Genes: FABP12

2968. (reversible) (No14)
   4.6296e-05 prot_Q0Z7S8 [extracellular] + pmet_HMR_0170_REV [cytosol] → heptylic acid [extracellular]
   Genes: FABP9

2969. (No2)
   4.6296e-05 prot_P05413 [extracellular] + pmet_HMR_0170 [extracellular] → heptylic acid [cytosol]
   Genes: FABP3

2970. (No3)
   4.6296e-05 prot_Q6PCB7 [extracellular] + pmet_HMR_0170 [extracellular] → heptylic acid [cytosol]
   Genes: SLC27A1

2971. (No4)
   4.6296e-05 prot_P16671 [extracellular] + pmet_HMR_0170 [extracellular] → heptylic acid [cytosol]
   Genes: CD36

2972. (No5)
   4.6296e-05 prot_Q5K4L6 [extracellular] + pmet_HMR_0170 [extracellular] → heptylic acid [cytosol]
   Genes: SLC27A3

2973. (No6)
   4.6296e-05 prot_P12104 [extracellular] + pmet_HMR_0170 [extracellular] → heptylic acid [cytosol]
   Genes: FABP2

2974. (No7)
   4.6296e-05 prot_P07148 [extracellular] + pmet_HMR_0170 [extracellular] → heptylic acid [cytosol]
   Genes: FABP1

2975. (No8)
   4.6296e-05 prot_O15540 [extracellular] + pmet_HMR_0170 [extracellular] → heptylic acid [cytosol]
   Genes: FABP7

2976. (No9)
   4.6296e-05 prot_Q01469 [extracellular] + pmet_HMR_0170 [extracellular] → heptylic acid [cytosol]
   Genes: FABP5

2977. (No10)
   4.6296e-05 prot_Q6P1M0 [extracellular] + pmet_HMR_0170 [extracellular] → heptylic acid [cytosol]
   Genes: SLC27A4

2978. (No11)
   4.6296e-05 prot_P51161 [extracellular] + pmet_HMR_0170 [extracellular] → heptylic acid [cytosol]
   Genes: FABP6

2979. (No12)
   4.6296e-05 prot_P15090 [extracellular] + pmet_HMR_0170 [extracellular] → heptylic acid [cytosol]
   Genes: FABP4

2980. (No13)
   4.6296e-05 prot_A6NFH5 [extracellular] + pmet_HMR_0170 [extracellular] → heptylic acid [cytosol]
   Genes: FABP12

2981. (No14)
   4.6296e-05 prot_Q0Z7S8 [extracellular] + pmet_HMR_0170 [extracellular] → heptylic acid [cytosol]
   Genes: FABP9

2982. (arm)
   hexanoic acid → pmet_HMR_0167  (extracellular)
   Genes: SLC27A6 or FABP3 or SLC27A1 or CD36 or SLC27A3 or FABP2 or FABP1 or FABP7 or FABP5 or SLC27A4 or FABP6 or FABP4 or FABP12 or FABP9

2983. (No1)
   4.6296e-05 prot_Q9Y2P4 [extracellular] + pmet_HMR_0167 [extracellular] → hexanoic acid [cytosol]
   Genes: SLC27A6

2984. (reversible) (arm)
   hexanoic acid → pmet_HMR_0167_REV  (cytosol)
   Genes: SLC27A6 or FABP3 or SLC27A1 or CD36 or SLC27A3 or FABP2 or FABP1 or FABP7 or FABP5 or SLC27A4 or FABP6 or FABP4 or FABP12 or FABP9

2985. (reversible) (No1)
   4.6296e-05 prot_Q9Y2P4 [extracellular] + pmet_HMR_0167_REV [cytosol] → hexanoic acid [extracellular]
   Genes: SLC27A6

2986. (reversible) (No2)
   4.6296e-05 prot_P05413 [extracellular] + pmet_HMR_0167_REV [cytosol] → hexanoic acid [extracellular]
   Genes: FABP3

2987. (reversible) (No3)
   4.6296e-05 prot_Q6PCB7 [extracellular] + pmet_HMR_0167_REV [cytosol] → hexanoic acid [extracellular]
   Genes: SLC27A1

2988. (reversible) (No4)
   4.6296e-05 prot_P16671 [extracellular] + pmet_HMR_0167_REV [cytosol] → hexanoic acid [extracellular]
   Genes: CD36

2989. (reversible) (No5)
   4.6296e-05 prot_Q5K4L6 [extracellular] + pmet_HMR_0167_REV [cytosol] → hexanoic acid [extracellular]
   Genes: SLC27A3

2990. (reversible) (No6)
   4.6296e-05 prot_P12104 [extracellular] + pmet_HMR_0167_REV [cytosol] → hexanoic acid [extracellular]
   Genes: FABP2

2991. (reversible) (No7)
   4.6296e-05 prot_P07148 [extracellular] + pmet_HMR_0167_REV [cytosol] → hexanoic acid [extracellular]
   Genes: FABP1

2992. (reversible) (No8)
   4.6296e-05 prot_O15540 [extracellular] + pmet_HMR_0167_REV [cytosol] → hexanoic acid [extracellular]
   Genes: FABP7

2993. (reversible) (No9)
   4.6296e-05 prot_Q01469 [extracellular] + pmet_HMR_0167_REV [cytosol] → hexanoic acid [extracellular]
   Genes: FABP5

2994. (reversible) (No10)
   4.6296e-05 prot_Q6P1M0 [extracellular] + pmet_HMR_0167_REV [cytosol] → hexanoic acid [extracellular]
   Genes: SLC27A4

2995. (reversible) (No11)
   4.6296e-05 prot_P51161 [extracellular] + pmet_HMR_0167_REV [cytosol] → hexanoic acid [extracellular]
   Genes: FABP6

2996. (reversible) (No12)
   4.6296e-05 prot_P15090 [extracellular] + pmet_HMR_0167_REV [cytosol] → hexanoic acid [extracellular]
   Genes: FABP4

2997. (reversible) (No13)
   4.6296e-05 prot_A6NFH5 [extracellular] + pmet_HMR_0167_REV [cytosol] → hexanoic acid [extracellular]
   Genes: FABP12

2998. (reversible) (No14)
   4.6296e-05 prot_Q0Z7S8 [extracellular] + pmet_HMR_0167_REV [cytosol] → hexanoic acid [extracellular]
   Genes: FABP9

2999. (No2)
   4.6296e-05 prot_P05413 [extracellular] + pmet_HMR_0167 [extracellular] → hexanoic acid [cytosol]
   Genes: FABP3

3000. (No3)
   4.6296e-05 prot_Q6PCB7 [extracellular] + pmet_HMR_0167 [extracellular] → hexanoic acid [cytosol]
   Genes: SLC27A1

3001. (No4)
   4.6296e-05 prot_P16671 [extracellular] + pmet_HMR_0167 [extracellular] → hexanoic acid [cytosol]
   Genes: CD36

3002. (No5)
   4.6296e-05 prot_Q5K4L6 [extracellular] + pmet_HMR_0167 [extracellular] → hexanoic acid [cytosol]
   Genes: SLC27A3

3003. (No6)
   4.6296e-05 prot_P12104 [extracellular] + pmet_HMR_0167 [extracellular] → hexanoic acid [cytosol]
   Genes: FABP2

3004. (No7)
   4.6296e-05 prot_P07148 [extracellular] + pmet_HMR_0167 [extracellular] → hexanoic acid [cytosol]
   Genes: FABP1

3005. (No8)
   4.6296e-05 prot_O15540 [extracellular] + pmet_HMR_0167 [extracellular] → hexanoic acid [cytosol]
   Genes: FABP7

3006. (No9)
   4.6296e-05 prot_Q01469 [extracellular] + pmet_HMR_0167 [extracellular] → hexanoic acid [cytosol]
   Genes: FABP5

3007. (No10)
   4.6296e-05 prot_Q6P1M0 [extracellular] + pmet_HMR_0167 [extracellular] → hexanoic acid [cytosol]
   Genes: SLC27A4

3008. (No11)
   4.6296e-05 prot_P51161 [extracellular] + pmet_HMR_0167 [extracellular] → hexanoic acid [cytosol]
   Genes: FABP6

3009. (No12)
   4.6296e-05 prot_P15090 [extracellular] + pmet_HMR_0167 [extracellular] → hexanoic acid [cytosol]
   Genes: FABP4

3010. (No13)
   4.6296e-05 prot_A6NFH5 [extracellular] + pmet_HMR_0167 [extracellular] → hexanoic acid [cytosol]
   Genes: FABP12

3011. (No14)
   4.6296e-05 prot_Q0Z7S8 [extracellular] + pmet_HMR_0167 [extracellular] → hexanoic acid [cytosol]
   Genes: FABP9

3012. (arm)
   nonanoic acid → pmet_HMR_0176  (extracellular)
   Genes: SLC27A6 or FABP3 or SLC27A1 or CD36 or SLC27A3 or FABP2 or FABP1 or FABP7 or FABP5 or SLC27A4 or FABP6 or FABP4 or FABP12 or FABP9

3013. (No1)
   4.6296e-05 prot_Q9Y2P4 [extracellular] + pmet_HMR_0176 [extracellular] → nonanoic acid [cytosol]
   Genes: SLC27A6

3014. (reversible) (arm)
   nonanoic acid → pmet_HMR_0176_REV  (cytosol)
   Genes: SLC27A6 or FABP3 or SLC27A1 or CD36 or SLC27A3 or FABP2 or FABP1 or FABP7 or FABP5 or SLC27A4 or FABP6 or FABP4 or FABP12 or FABP9

3015. (reversible) (No1)
   4.6296e-05 prot_Q9Y2P4 [extracellular] + pmet_HMR_0176_REV [cytosol] → nonanoic acid [extracellular]
   Genes: SLC27A6

3016. (reversible) (No2)
   4.6296e-05 prot_P05413 [extracellular] + pmet_HMR_0176_REV [cytosol] → nonanoic acid [extracellular]
   Genes: FABP3

3017. (reversible) (No3)
   4.6296e-05 prot_Q6PCB7 [extracellular] + pmet_HMR_0176_REV [cytosol] → nonanoic acid [extracellular]
   Genes: SLC27A1

3018. (reversible) (No4)
   4.6296e-05 prot_P16671 [extracellular] + pmet_HMR_0176_REV [cytosol] → nonanoic acid [extracellular]
   Genes: CD36

3019. (reversible) (No5)
   4.6296e-05 prot_Q5K4L6 [extracellular] + pmet_HMR_0176_REV [cytosol] → nonanoic acid [extracellular]
   Genes: SLC27A3

3020. (reversible) (No6)
   4.6296e-05 prot_P12104 [extracellular] + pmet_HMR_0176_REV [cytosol] → nonanoic acid [extracellular]
   Genes: FABP2

3021. (reversible) (No7)
   4.6296e-05 prot_P07148 [extracellular] + pmet_HMR_0176_REV [cytosol] → nonanoic acid [extracellular]
   Genes: FABP1

3022. (reversible) (No8)
   4.6296e-05 prot_O15540 [extracellular] + pmet_HMR_0176_REV [cytosol] → nonanoic acid [extracellular]
   Genes: FABP7

3023. (reversible) (No9)
   4.6296e-05 prot_Q01469 [extracellular] + pmet_HMR_0176_REV [cytosol] → nonanoic acid [extracellular]
   Genes: FABP5

3024. (reversible) (No10)
   4.6296e-05 prot_Q6P1M0 [extracellular] + pmet_HMR_0176_REV [cytosol] → nonanoic acid [extracellular]
   Genes: SLC27A4

3025. (reversible) (No11)
   4.6296e-05 prot_P51161 [extracellular] + pmet_HMR_0176_REV [cytosol] → nonanoic acid [extracellular]
   Genes: FABP6

3026. (reversible) (No12)
   4.6296e-05 prot_P15090 [extracellular] + pmet_HMR_0176_REV [cytosol] → nonanoic acid [extracellular]
   Genes: FABP4

3027. (reversible) (No13)
   4.6296e-05 prot_A6NFH5 [extracellular] + pmet_HMR_0176_REV [cytosol] → nonanoic acid [extracellular]
   Genes: FABP12

3028. (reversible) (No14)
   4.6296e-05 prot_Q0Z7S8 [extracellular] + pmet_HMR_0176_REV [cytosol] → nonanoic acid [extracellular]
   Genes: FABP9

3029. (No2)
   4.6296e-05 prot_P05413 [extracellular] + pmet_HMR_0176 [extracellular] → nonanoic acid [cytosol]
   Genes: FABP3

3030. (No3)
   4.6296e-05 prot_Q6PCB7 [extracellular] + pmet_HMR_0176 [extracellular] → nonanoic acid [cytosol]
   Genes: SLC27A1

3031. (No4)
   4.6296e-05 prot_P16671 [extracellular] + pmet_HMR_0176 [extracellular] → nonanoic acid [cytosol]
   Genes: CD36

3032. (No5)
   4.6296e-05 prot_Q5K4L6 [extracellular] + pmet_HMR_0176 [extracellular] → nonanoic acid [cytosol]
   Genes: SLC27A3

3033. (No6)
   4.6296e-05 prot_P12104 [extracellular] + pmet_HMR_0176 [extracellular] → nonanoic acid [cytosol]
   Genes: FABP2

3034. (No7)
   4.6296e-05 prot_P07148 [extracellular] + pmet_HMR_0176 [extracellular] → nonanoic acid [cytosol]
   Genes: FABP1

3035. (No8)
   4.6296e-05 prot_O15540 [extracellular] + pmet_HMR_0176 [extracellular] → nonanoic acid [cytosol]
   Genes: FABP7

3036. (No9)
   4.6296e-05 prot_Q01469 [extracellular] + pmet_HMR_0176 [extracellular] → nonanoic acid [cytosol]
   Genes: FABP5

3037. (No10)
   4.6296e-05 prot_Q6P1M0 [extracellular] + pmet_HMR_0176 [extracellular] → nonanoic acid [cytosol]
   Genes: SLC27A4

3038. (No11)
   4.6296e-05 prot_P51161 [extracellular] + pmet_HMR_0176 [extracellular] → nonanoic acid [cytosol]
   Genes: FABP6

3039. (No12)
   4.6296e-05 prot_P15090 [extracellular] + pmet_HMR_0176 [extracellular] → nonanoic acid [cytosol]
   Genes: FABP4

3040. (No13)
   4.6296e-05 prot_A6NFH5 [extracellular] + pmet_HMR_0176 [extracellular] → nonanoic acid [cytosol]
   Genes: FABP12

3041. (No14)
   4.6296e-05 prot_Q0Z7S8 [extracellular] + pmet_HMR_0176 [extracellular] → nonanoic acid [cytosol]
   Genes: FABP9

3042. (arm)
   octanoic acid → pmet_HMR_0173  (extracellular)
   Genes: SLC27A6 or FABP3 or SLC27A1 or CD36 or SLC27A3 or FABP2 or FABP1 or FABP7 or FABP5 or SLC27A4 or FABP6 or FABP4 or FABP12 or FABP9

3043. (No1)
   4.6296e-05 prot_Q9Y2P4 [extracellular] + pmet_HMR_0173 [extracellular] → octanoic acid [cytosol]
   Genes: SLC27A6

3044. (reversible) (arm)
   octanoic acid → pmet_HMR_0173_REV  (cytosol)
   Genes: SLC27A6 or FABP3 or SLC27A1 or CD36 or SLC27A3 or FABP2 or FABP1 or FABP7 or FABP5 or SLC27A4 or FABP6 or FABP4 or FABP12 or FABP9

3045. (reversible) (No1)
   4.6296e-05 prot_Q9Y2P4 [extracellular] + pmet_HMR_0173_REV [cytosol] → octanoic acid [extracellular]
   Genes: SLC27A6

3046. (reversible) (No2)
   4.6296e-05 prot_P05413 [extracellular] + pmet_HMR_0173_REV [cytosol] → octanoic acid [extracellular]
   Genes: FABP3

3047. (reversible) (No3)
   4.6296e-05 prot_Q6PCB7 [extracellular] + pmet_HMR_0173_REV [cytosol] → octanoic acid [extracellular]
   Genes: SLC27A1

3048. (reversible) (No4)
   4.6296e-05 prot_P16671 [extracellular] + pmet_HMR_0173_REV [cytosol] → octanoic acid [extracellular]
   Genes: CD36

3049. (reversible) (No5)
   4.6296e-05 prot_Q5K4L6 [extracellular] + pmet_HMR_0173_REV [cytosol] → octanoic acid [extracellular]
   Genes: SLC27A3

3050. (reversible) (No6)
   4.6296e-05 prot_P12104 [extracellular] + pmet_HMR_0173_REV [cytosol] → octanoic acid [extracellular]
   Genes: FABP2

3051. (reversible) (No7)
   4.6296e-05 prot_P07148 [extracellular] + pmet_HMR_0173_REV [cytosol] → octanoic acid [extracellular]
   Genes: FABP1

3052. (reversible) (No8)
   4.6296e-05 prot_O15540 [extracellular] + pmet_HMR_0173_REV [cytosol] → octanoic acid [extracellular]
   Genes: FABP7

3053. (reversible) (No9)
   4.6296e-05 prot_Q01469 [extracellular] + pmet_HMR_0173_REV [cytosol] → octanoic acid [extracellular]
   Genes: FABP5

3054. (reversible) (No10)
   4.6296e-05 prot_Q6P1M0 [extracellular] + pmet_HMR_0173_REV [cytosol] → octanoic acid [extracellular]
   Genes: SLC27A4

3055. (reversible) (No11)
   4.6296e-05 prot_P51161 [extracellular] + pmet_HMR_0173_REV [cytosol] → octanoic acid [extracellular]
   Genes: FABP6

3056. (reversible) (No12)
   4.6296e-05 prot_P15090 [extracellular] + pmet_HMR_0173_REV [cytosol] → octanoic acid [extracellular]
   Genes: FABP4

3057. (reversible) (No13)
   4.6296e-05 prot_A6NFH5 [extracellular] + pmet_HMR_0173_REV [cytosol] → octanoic acid [extracellular]
   Genes: FABP12

3058. (reversible) (No14)
   4.6296e-05 prot_Q0Z7S8 [extracellular] + pmet_HMR_0173_REV [cytosol] → octanoic acid [extracellular]
   Genes: FABP9

3059. (No2)
   4.6296e-05 prot_P05413 [extracellular] + pmet_HMR_0173 [extracellular] → octanoic acid [cytosol]
   Genes: FABP3

3060. (No3)
   4.6296e-05 prot_Q6PCB7 [extracellular] + pmet_HMR_0173 [extracellular] → octanoic acid [cytosol]
   Genes: SLC27A1

3061. (No4)
   4.6296e-05 prot_P16671 [extracellular] + pmet_HMR_0173 [extracellular] → octanoic acid [cytosol]
   Genes: CD36

3062. (No5)
   4.6296e-05 prot_Q5K4L6 [extracellular] + pmet_HMR_0173 [extracellular] → octanoic acid [cytosol]
   Genes: SLC27A3

3063. (No6)
   4.6296e-05 prot_P12104 [extracellular] + pmet_HMR_0173 [extracellular] → octanoic acid [cytosol]
   Genes: FABP2

3064. (No7)
   4.6296e-05 prot_P07148 [extracellular] + pmet_HMR_0173 [extracellular] → octanoic acid [cytosol]
   Genes: FABP1

3065. (No8)
   4.6296e-05 prot_O15540 [extracellular] + pmet_HMR_0173 [extracellular] → octanoic acid [cytosol]
   Genes: FABP7

3066. (No9)
   4.6296e-05 prot_Q01469 [extracellular] + pmet_HMR_0173 [extracellular] → octanoic acid [cytosol]
   Genes: FABP5

3067. (No10)
   4.6296e-05 prot_Q6P1M0 [extracellular] + pmet_HMR_0173 [extracellular] → octanoic acid [cytosol]
   Genes: SLC27A4

3068. (No11)
   4.6296e-05 prot_P51161 [extracellular] + pmet_HMR_0173 [extracellular] → octanoic acid [cytosol]
   Genes: FABP6

3069. (No12)
   4.6296e-05 prot_P15090 [extracellular] + pmet_HMR_0173 [extracellular] → octanoic acid [cytosol]
   Genes: FABP4

3070. (No13)
   4.6296e-05 prot_A6NFH5 [extracellular] + pmet_HMR_0173 [extracellular] → octanoic acid [cytosol]
   Genes: FABP12

3071. (No14)
   4.6296e-05 prot_Q0Z7S8 [extracellular] + pmet_HMR_0173 [extracellular] → octanoic acid [cytosol]
   Genes: FABP9

3072. (arm)
   undecylic acid → pmet_HMR_0183  (extracellular)
   Genes: SLC27A6 or FABP3 or SLC27A1 or CD36 or SLC27A3 or FABP2 or FABP1 or FABP7 or FABP5 or SLC27A4 or FABP6 or FABP4 or FABP12 or FABP9

3073. (No1)
   4.6296e-05 prot_Q9Y2P4 [extracellular] + pmet_HMR_0183 [extracellular] → undecylic acid [cytosol]
   Genes: SLC27A6

3074. (reversible) (arm)
   undecylic acid → pmet_HMR_0183_REV  (cytosol)
   Genes: SLC27A6 or FABP3 or SLC27A1 or CD36 or SLC27A3 or FABP2 or FABP1 or FABP7 or FABP5 or SLC27A4 or FABP6 or FABP4 or FABP12 or FABP9

3075. (reversible) (No1)
   4.6296e-05 prot_Q9Y2P4 [extracellular] + pmet_HMR_0183_REV [cytosol] → undecylic acid [extracellular]
   Genes: SLC27A6

3076. (reversible) (No2)
   4.6296e-05 prot_P05413 [extracellular] + pmet_HMR_0183_REV [cytosol] → undecylic acid [extracellular]
   Genes: FABP3

3077. (reversible) (No3)
   4.6296e-05 prot_Q6PCB7 [extracellular] + pmet_HMR_0183_REV [cytosol] → undecylic acid [extracellular]
   Genes: SLC27A1

3078. (reversible) (No4)
   4.6296e-05 prot_P16671 [extracellular] + pmet_HMR_0183_REV [cytosol] → undecylic acid [extracellular]
   Genes: CD36

3079. (reversible) (No5)
   4.6296e-05 prot_Q5K4L6 [extracellular] + pmet_HMR_0183_REV [cytosol] → undecylic acid [extracellular]
   Genes: SLC27A3

3080. (reversible) (No6)
   4.6296e-05 prot_P12104 [extracellular] + pmet_HMR_0183_REV [cytosol] → undecylic acid [extracellular]
   Genes: FABP2

3081. (reversible) (No7)
   4.6296e-05 prot_P07148 [extracellular] + pmet_HMR_0183_REV [cytosol] → undecylic acid [extracellular]
   Genes: FABP1

3082. (reversible) (No8)
   4.6296e-05 prot_O15540 [extracellular] + pmet_HMR_0183_REV [cytosol] → undecylic acid [extracellular]
   Genes: FABP7

3083. (reversible) (No9)
   4.6296e-05 prot_Q01469 [extracellular] + pmet_HMR_0183_REV [cytosol] → undecylic acid [extracellular]
   Genes: FABP5

3084. (reversible) (No10)
   4.6296e-05 prot_Q6P1M0 [extracellular] + pmet_HMR_0183_REV [cytosol] → undecylic acid [extracellular]
   Genes: SLC27A4

3085. (reversible) (No11)
   4.6296e-05 prot_P51161 [extracellular] + pmet_HMR_0183_REV [cytosol] → undecylic acid [extracellular]
   Genes: FABP6

3086. (reversible) (No12)
   4.6296e-05 prot_P15090 [extracellular] + pmet_HMR_0183_REV [cytosol] → undecylic acid [extracellular]
   Genes: FABP4

3087. (reversible) (No13)
   4.6296e-05 prot_A6NFH5 [extracellular] + pmet_HMR_0183_REV [cytosol] → undecylic acid [extracellular]
   Genes: FABP12

3088. (reversible) (No14)
   4.6296e-05 prot_Q0Z7S8 [extracellular] + pmet_HMR_0183_REV [cytosol] → undecylic acid [extracellular]
   Genes: FABP9

3089. (No2)
   4.6296e-05 prot_P05413 [extracellular] + pmet_HMR_0183 [extracellular] → undecylic acid [cytosol]
   Genes: FABP3

3090. (No3)
   4.6296e-05 prot_Q6PCB7 [extracellular] + pmet_HMR_0183 [extracellular] → undecylic acid [cytosol]
   Genes: SLC27A1

3091. (No4)
   4.6296e-05 prot_P16671 [extracellular] + pmet_HMR_0183 [extracellular] → undecylic acid [cytosol]
   Genes: CD36

3092. (No5)
   4.6296e-05 prot_Q5K4L6 [extracellular] + pmet_HMR_0183 [extracellular] → undecylic acid [cytosol]
   Genes: SLC27A3

3093. (No6)
   4.6296e-05 prot_P12104 [extracellular] + pmet_HMR_0183 [extracellular] → undecylic acid [cytosol]
   Genes: FABP2

3094. (No7)
   4.6296e-05 prot_P07148 [extracellular] + pmet_HMR_0183 [extracellular] → undecylic acid [cytosol]
   Genes: FABP1

3095. (No8)
   4.6296e-05 prot_O15540 [extracellular] + pmet_HMR_0183 [extracellular] → undecylic acid [cytosol]
   Genes: FABP7

3096. (No9)
   4.6296e-05 prot_Q01469 [extracellular] + pmet_HMR_0183 [extracellular] → undecylic acid [cytosol]
   Genes: FABP5

3097. (No10)
   4.6296e-05 prot_Q6P1M0 [extracellular] + pmet_HMR_0183 [extracellular] → undecylic acid [cytosol]
   Genes: SLC27A4

3098. (No11)
   4.6296e-05 prot_P51161 [extracellular] + pmet_HMR_0183 [extracellular] → undecylic acid [cytosol]
   Genes: FABP6

3099. (No12)
   4.6296e-05 prot_P15090 [extracellular] + pmet_HMR_0183 [extracellular] → undecylic acid [cytosol]
   Genes: FABP4

3100. (No13)
   4.6296e-05 prot_A6NFH5 [extracellular] + pmet_HMR_0183 [extracellular] → undecylic acid [cytosol]
   Genes: FABP12

3101. (No14)
   4.6296e-05 prot_Q0Z7S8 [extracellular] + pmet_HMR_0183 [extracellular] → undecylic acid [cytosol]
   Genes: FABP9

3102. (arm)
   valeric acid → pmet_HMR_0164  (extracellular)
   Genes: SLC27A6 or FABP3 or SLC27A1 or CD36 or SLC27A3 or FABP2 or FABP1 or FABP7 or FABP5 or SLC27A4 or FABP6 or FABP4 or FABP12 or FABP9

3103. (No1)
   4.6296e-05 prot_Q9Y2P4 [extracellular] + pmet_HMR_0164 [extracellular] → valeric acid [cytosol]
   Genes: SLC27A6

3104. (reversible) (arm)
   valeric acid → pmet_HMR_0164_REV  (cytosol)
   Genes: SLC27A6 or FABP3 or SLC27A1 or CD36 or SLC27A3 or FABP2 or FABP1 or FABP7 or FABP5 or SLC27A4 or FABP6 or FABP4 or FABP12 or FABP9

3105. (reversible) (No1)
   4.6296e-05 prot_Q9Y2P4 [extracellular] + pmet_HMR_0164_REV [cytosol] → valeric acid [extracellular]
   Genes: SLC27A6

3106. (reversible) (No2)
   4.6296e-05 prot_P05413 [extracellular] + pmet_HMR_0164_REV [cytosol] → valeric acid [extracellular]
   Genes: FABP3

3107. (reversible) (No3)
   4.6296e-05 prot_Q6PCB7 [extracellular] + pmet_HMR_0164_REV [cytosol] → valeric acid [extracellular]
   Genes: SLC27A1

3108. (reversible) (No4)
   4.6296e-05 prot_P16671 [extracellular] + pmet_HMR_0164_REV [cytosol] → valeric acid [extracellular]
   Genes: CD36

3109. (reversible) (No5)
   4.6296e-05 prot_Q5K4L6 [extracellular] + pmet_HMR_0164_REV [cytosol] → valeric acid [extracellular]
   Genes: SLC27A3

3110. (reversible) (No6)
   4.6296e-05 prot_P12104 [extracellular] + pmet_HMR_0164_REV [cytosol] → valeric acid [extracellular]
   Genes: FABP2

3111. (reversible) (No7)
   4.6296e-05 prot_P07148 [extracellular] + pmet_HMR_0164_REV [cytosol] → valeric acid [extracellular]
   Genes: FABP1

3112. (reversible) (No8)
   4.6296e-05 prot_O15540 [extracellular] + pmet_HMR_0164_REV [cytosol] → valeric acid [extracellular]
   Genes: FABP7

3113. (reversible) (No9)
   4.6296e-05 prot_Q01469 [extracellular] + pmet_HMR_0164_REV [cytosol] → valeric acid [extracellular]
   Genes: FABP5

3114. (reversible) (No10)
   4.6296e-05 prot_Q6P1M0 [extracellular] + pmet_HMR_0164_REV [cytosol] → valeric acid [extracellular]
   Genes: SLC27A4

3115. (reversible) (No11)
   4.6296e-05 prot_P51161 [extracellular] + pmet_HMR_0164_REV [cytosol] → valeric acid [extracellular]
   Genes: FABP6

3116. (reversible) (No12)
   4.6296e-05 prot_P15090 [extracellular] + pmet_HMR_0164_REV [cytosol] → valeric acid [extracellular]
   Genes: FABP4

3117. (reversible) (No13)
   4.6296e-05 prot_A6NFH5 [extracellular] + pmet_HMR_0164_REV [cytosol] → valeric acid [extracellular]
   Genes: FABP12

3118. (reversible) (No14)
   4.6296e-05 prot_Q0Z7S8 [extracellular] + pmet_HMR_0164_REV [cytosol] → valeric acid [extracellular]
   Genes: FABP9

3119. (No2)
   4.6296e-05 prot_P05413 [extracellular] + pmet_HMR_0164 [extracellular] → valeric acid [cytosol]
   Genes: FABP3

3120. (No3)
   4.6296e-05 prot_Q6PCB7 [extracellular] + pmet_HMR_0164 [extracellular] → valeric acid [cytosol]
   Genes: SLC27A1

3121. (No4)
   4.6296e-05 prot_P16671 [extracellular] + pmet_HMR_0164 [extracellular] → valeric acid [cytosol]
   Genes: CD36

3122. (No5)
   4.6296e-05 prot_Q5K4L6 [extracellular] + pmet_HMR_0164 [extracellular] → valeric acid [cytosol]
   Genes: SLC27A3

3123. (No6)
   4.6296e-05 prot_P12104 [extracellular] + pmet_HMR_0164 [extracellular] → valeric acid [cytosol]
   Genes: FABP2

3124. (No7)
   4.6296e-05 prot_P07148 [extracellular] + pmet_HMR_0164 [extracellular] → valeric acid [cytosol]
   Genes: FABP1

3125. (No8)
   4.6296e-05 prot_O15540 [extracellular] + pmet_HMR_0164 [extracellular] → valeric acid [cytosol]
   Genes: FABP7

3126. (No9)
   4.6296e-05 prot_Q01469 [extracellular] + pmet_HMR_0164 [extracellular] → valeric acid [cytosol]
   Genes: FABP5

3127. (No10)
   4.6296e-05 prot_Q6P1M0 [extracellular] + pmet_HMR_0164 [extracellular] → valeric acid [cytosol]
   Genes: SLC27A4

3128. (No11)
   4.6296e-05 prot_P51161 [extracellular] + pmet_HMR_0164 [extracellular] → valeric acid [cytosol]
   Genes: FABP6

3129. (No12)
   4.6296e-05 prot_P15090 [extracellular] + pmet_HMR_0164 [extracellular] → valeric acid [cytosol]
   Genes: FABP4

3130. (No13)
   4.6296e-05 prot_A6NFH5 [extracellular] + pmet_HMR_0164 [extracellular] → valeric acid [cytosol]
   Genes: FABP12

3131. (No14)
   4.6296e-05 prot_Q0Z7S8 [extracellular] + pmet_HMR_0164 [extracellular] → valeric acid [cytosol]
   Genes: FABP9

3132. HMR_0440
   phytanic acid [extracellular] → phytanic acid [cytosol]

3133. HMR 3478
   phytanic acid [cytosol] → phytanic acid [peroxisome]

3134. HMR_3858
   D-lactate [extracellular] + H+ [extracellular] → D-lactate [cytosol] + H+ [cytosol]
   Genes: SLC16A8 or SLC16A6 or SLC16A7 or SLC16A3 or SLC16A1 or SLC16A4 or SLC16A5

3135. HMR_8513
   D-lactate [cytosol] + H+ [cytosol] → D-lactate [mitochondria] + H+ [mitochondria]
   Genes: SLC16A1

3136. (reversible)
   D-lactate [mitochondria] + H+ [mitochondria] → D-lactate [cytosol] + H+ [cytosol]
   Genes: SLC16A1

3137. HMR_3964
   ATP + H2O → ADP + H+ + Pi  (cytosol)

3138. HMR_4873
   NH3 [cytosol] → NH3 [extracellular]
   Genes: RHAG

3139. HMR_4885
   H2O [cytosol] → H2O [extracellular]
   Genes: AQP6 or SLC5A1 or AQP8 or AQP10 or AQP5 or AQP7 or AQP3 or AQP2 or AQP4 or AQP1 or AQP7B

3140. HMR_4896
   O2 [cytosol] → O2 [extracellular]

3141. HMR_4910
   3 Na+ [extracellular] + Pi [extracellular] → 3 Na+ [cytosol] + Pi [cytosol]
   Genes: SLC17A2 or SLC17A3 or SLC17A1 or SLC34A1 or SLC17A4 or SLC34A2

3142. HMR_4911
   3 Na+ [extracellular] + 2 Pi [extracellular] → 3 Na+ [cytosol] + 2 Pi [cytosol]
   Genes: SLC20A1 or SLC20A2

3143. HMR_4912
   2 Na+ [extracellular] + Pi [extracellular] → 2 Na+ [cytosol] + Pi [cytosol]
   Genes: SLC20A1 or SLC20A2 or SLC34A3

3144. HMR_4919
   CO2 [cytosol] → CO2 [extracellular]

3145. HMR_4938
   3 Na+ [extracellular] + succinate [extracellular] → 3 Na+ [cytosol] + succinate [cytosol]
   Genes: SLC13A3

3146. HMR_4939
   2 Na+ [extracellular] + succinate [extracellular] → 2 Na+ [cytosol] + succinate [cytosol]
   Genes: SLC13A2

3147. HMR_4996
   glucosamine [extracellular] → glucosamine [cytosol]
   Genes: SLC2A1 or SLC2A2 or SLC2A4

3148. HMR_5023
   NH4+ [cytosol] → NH4+ [extracellular]
   Genes: RHAG

3149. HMR_5232
   HDL remnant [extracellular] → HDL remnant [lysosome]

3150. HMR_5236
   HDL [endoplasmic reticulum] → HDL [extracellular]

3151. HMR_5237
   LDL remnant [extracellular] → LDL remnant [lysosome]

3152. HMR_5240
   LDL [endoplasmic reticulum] → LDL [extracellular]

3153. HMR_5246
   chylomicron remnant [extracellular] → chylomicron remnant [lysosome]
   Genes: LDLR

3154. HMR_5303
   ATP [cytosol] → ATP [extracellular]

3155. HMR_5413
   H+ [extracellular] + Pi [extracellular] → H+ [cytosol] + Pi [cytosol]
   Genes: SLC20A1 or SLC20A2

3156. HMR_5430
   H+ [cytosol] + Na+ [extracellular] → H+ [extracellular] + Na+ [cytosol]
   Genes: SLC9A3 or SLC9A1 or SLC9A2 or SLC9A5 or SLC9A4 or SLC9A9

3157. HMR_5433
   K+ [cytosol] → K+ [extracellular]
   Genes: (ABCC8 and KCNJ8) or (ABCC9 and KCNJ8) or (ABCC8 and KCNJ11) or (ABCC9 and KCNJ11)

3158. HMR_5993
   citrate [extracellular] + H+ [extracellular] → citrate [cytosol] + H+ [cytosol]

3159. HMR_5994
   citrate [extracellular] + Na+ [extracellular] → citrate [cytosol] + Na+ [cytosol]
   Genes: SLC13A2 or SLC13A5

3160. HMR_5995
   citrate [extracellular] + 2 Na+ [extracellular] → citrate [cytosol] + 2 Na+ [cytosol]
   Genes: SLC13A2

3161. HMR_5996
   citrate [extracellular] + 3 Na+ [extracellular] → citrate [cytosol] + 3 Na+ [cytosol]
   Genes: SLC7A6 or SLC13A3

3162. HMR_5997
   citrate [extracellular] + 4 Na+ [extracellular] → citrate [cytosol] + 4 Na+ [cytosol]
   Genes: SLC13A5

3163. HMR_6057
   Na+ [extracellular] + Pi [extracellular] → Na+ [cytosol] + Pi [cytosol]
   Genes: SLC17A1

3164. HMR_6406
   ATP [cytosol] + H2O [cytosol] + lipoic acid [extracellular] + 2 Na+ [extracellular] → ADP [cytosol] + H+ [cytosol] + lipoic acid [cytosol] + 2 Na+ [cytosol] + Pi [cytosol]
   Genes: SLC5A6

3165. HMR_6439
   gamma-tocotrienol [extracellular] → gamma-tocotrienol [cytosol]

3166. HMR_6440
   gamma-tocotrienol [cytosol] → gamma-tocotrienol [endoplasmic reticulum]

3167. (reversible)
   gamma-tocotrienol [endoplasmic reticulum] → gamma-tocotrienol [cytosol]

3168. HMR_6628
   retinol [extracellular] → retinol [cytosol]
   Genes: (RBP1 and STRA6 and RBP4) or (RBP2 and STRA6 and RBP4)

3169. HMR 6629
   retinol [cytosol] → retinol [endoplasmic reticulum]

3170. (reversible)
   retinol [endoplasmic reticulum] → retinol [cytosol]

3171. HMR_7109
   benzo[a]pyrene [extracellular] → benzo[a]pyrene [cytosol]

3172. HMR_7111
   naphthalene [extracellular] → naphthalene [cytosol]

3173. HMR_7113
   aflatoxin B1 [extracellular] → aflatoxin B1 [cytosol]

3174. HMR_7115
   trichloroethene [extracellular] → trichloroethene [cytosol]

3175. HMR_7117
   bromobenzene [extracellular] → bromobenzene [cytosol]

3176. HMR_7119
   7,12-dimethylbenz[a]anthracene [extracellular] → 7,12-dimethylbenz[a]anthracene [cytosol]

3177. HMR_7121
   4-(n-nitrosomethylamino)-1-(3-pyridyl)-1-butanone [extracellular] → 4-(n-nitrosomethylamino)-1-(3-pyridyl)-1-butanone [cytosol]

3178. HMR_7123
   1-nitronaphthalene [extracellular] → 1-nitronaphthalene [cytosol]

3179. HMR_7125
   1,1-dichloroethylene [extracellular] → 1,1-dichloroethylene [cytosol]

3180. HMR_7127
   1,2-dibromoethane [extracellular] → 1,2-dibromoethane [cytosol]

3181. HMR_7223
   heparan sulfate proteoglycan [Golgi apparatus] → heparan sulfate proteoglycan [extracellular]

3182. HMR_7224
   heparan sulfate proteoglycan [extracellular] → heparan sulfate proteoglycan [lysosome]

3183. HMR_7372
   keratan sulfate I [Golgi apparatus] → keratan sulfate I [extracellular]

3184. HMR_7374
   keratan sulfate I [extracellular] → keratan sulfate I [lysosome]

3185. HMR_7453
   keratan sulfate II (core 2-linked) [Golgi apparatus] → keratan sulfate II (core 2-linked) [extracellular]

3186. HMR_7454
   keratan sulfate II (core 2-linked) [extracellular] → keratan sulfate II (core 2-linked) [lysosome]

3187. HMR_7482
   keratan sulfate II (core 4-linked) [Golgi apparatus] → keratan sulfate II (core 4-linked) [extracellular]

3188. HMR_7483
   keratan sulfate II (core 4-linked) [extracellular] → keratan sulfate II (core 4-linked) [lysosome]

3189. HMR_7499
   chondroitin sulfate A (GalNAc4S-GlcA) proteoglycan [Golgi apparatus] → chondroitin sulfate A (GalNAc4S-GlcA) proteoglycan [extracellular]
   Genes: SLC29A2

3190. HMR_7500
   chondroitin sulfate A (GalNAc4S-GlcA) proteoglycan [extracellular] → chondroitin sulfate A (GalNAc4S-GlcA) proteoglycan [lysosome]

3191. HMR_7511
   chondroitin sulfate B - dermatan sulfate (IdoA2S-GalNAc4S) proteoglycan [Golgi apparatus] → chondroitin sulfate B - dermatan sulfate (IdoA2S-GalNAc4S) proteoglycan [extracellular]

3192. HMR_7512
   chondroitin sulfate B - dermatan sulfate (IdoA2S-GalNAc4S) proteoglycan [extracellular] → chondroitin sulfate B - dermatan sulfate (IdoA2S-GalNAc4S) proteoglycan [lysosome]

3193. HMR_7523
   chondroitin sulfate C (GalNAc6S-GlcA) proteoglycan [Golgi apparatus] → chondroitin sulfate C (GalNAc6S-GlcA) proteoglycan [extracellular]

3194. HMR_7524
   chondroitin sulfate C (GalNAc6S-GlcA) proteoglycan [extracellular] → chondroitin sulfate C (GalNAc6S-GlcA) proteoglycan [lysosome]